A KEGG organism pathway
Organism: Streptococcus pneumoniae AP200 (serotype 11A) (Prokaryotes > Bacteria > Bacilli > Streptococcus)
Genes are placed on KEGG's reference pathway by orthology. The organism may not use every step.

## Reaction sequence 1
Step 1: D-Galactose <=> alpha-D-Galactose (R10619, EC 5.1.3.3). Catalysed by aldose 1-epimerase: SPAP_0114.
Step 2: alpha-D-Galactose => alpha-D-Galactose 1-phosphate. ATP + alpha-D-Galactose <=> ADP + alpha-D-Galactose 1-phosphate (R01092, EC 2.7.1.6). Catalysed by galactokinase: SPAP_1849.
Step 3: alpha-D-Galactose 1-phosphate + UDP-glucose <=> UDP-alpha-D-galactose + D-Glucose 1-phosphate. UDP-glucose + alpha-D-Galactose 1-phosphate <=> D-Glucose 1-phosphate + UDP-alpha-D-galactose (R00955, EC 2.7.7.12). Catalysed by UDPglucose--hexose-1-phosphate uridylyltransferase: SPAP_1825, SPAP_1848.
Step 4: UDP-alpha-D-galactose <=> UDP-glucose. UDP-glucose <=> UDP-alpha-D-galactose (R00291, EC 5.1.3.2). Catalysed by UDP-glucose 4-epimerase: SPAP_1138, SPAP_1628, SPAP_1824, SPAP_1862.

## Further reactions
* D-Tagatose 6-phosphate <=> D-Tagatose 1,6-bisphosphate. D-Tagatose 6-phosphate + ATP <=> D-Tagatose 1,6-bisphosphate + ADP (R03236, EC 2.7.1.11, 2.7.1.144). Catalysed by 6-phosphofructokinase 1: SPAP_0925; tagatose 6-phosphate kinase: SPAP_1218.
* D-Tagatose 1,6-bisphosphate <=> Glycerone phosphate + D-Glyceraldehyde 3-phosphate (R01069, EC 4.1.2.40). Catalysed by tagatose 1,6-diphosphate aldolase: SPAP_1217.
* D-Tagatose 6-phosphate <=> D-Tagatose 1,6-bisphosphate. CTP + D-Tagatose 6-phosphate <=> CDP + D-Tagatose 1,6-bisphosphate (R03237, EC 2.7.1.11). Catalysed by 6-phosphofructokinase 1: SPAP_0925.
* D-Tagatose 6-phosphate <=> D-Tagatose 1,6-bisphosphate. UTP + D-Tagatose 6-phosphate <=> UDP + D-Tagatose 1,6-bisphosphate (R03238, EC 2.7.1.11). Catalysed by 6-phosphofructokinase 1: SPAP_0925.
* D-Tagatose 6-phosphate <=> D-Tagatose 1,6-bisphosphate. ITP + D-Tagatose 6-phosphate <=> IDP + D-Tagatose 1,6-bisphosphate (R03239, EC 2.7.1.11). Catalysed by 6-phosphofructokinase 1: SPAP_0925.
* Lactose => alpha-D-Glucose + D-Galactose. Lactose + H2O <=> alpha-D-Glucose + D-Galactose (R01678, EC 3.2.1.23). Catalysed by beta-galactosidase: SPAP_0635.
* alpha-D-Glucose <=> alpha-D-Glucose 6-phosphate. ATP + alpha-D-Glucose <=> ADP + alpha-D-Glucose 6-phosphate (R01786, EC 2.7.1.2). Catalysed by glucokinase: SPAP_0657.
* Lactose => Lactose 6'-phosphate. Protein N(pi)-phospho-L-histidine + Lactose <=> Protein histidine + Lactose 6'-phosphate (R04393, EC 2.7.1.207). Catalysed by lactose PTS system EIIA component: SPAP_0481, SPAP_1215; lactose PTS system EIICB component: SPAP_0483, SPAP_1214.
* Lactose 6'-phosphate => D-Galactose 6-phosphate. Lactose 6'-phosphate + H2O <=> beta-D-Glucose + D-Galactose 6-phosphate (R03256, EC 3.2.1.85). Catalysed by 6-phospho-beta-galactosidase: SPAP_0482, SPAP_1213.
* D-Galactose 6-phosphate <=> D-Tagatose 6-phosphate (R03240, EC 5.3.1.26). Catalysed by galactose-6-phosphate isomerase: SPAP_1219, SPAP_1220.
* Galactan => D-Galactose. Galactan + H2O <=> D-Galactose + Galactan (R01105, EC 3.2.1.23). Catalysed by beta-galactosidase: SPAP_0635; beta-galactosidase: SPAP_0108.
* alpha-D-Galactosyl-(1->3)-1D-myo-inositol <=> D-Galactose + myo-Inositol. alpha-D-Galactosyl-(1->3)-1D-myo-inositol + H2O <=> myo-Inositol + D-Galactose (R01194, EC 3.2.1.22). Catalysed by alpha-galactosidase: SPAP_1896.
* Raffinose => Sucrose. Raffinose + H2O <=> D-Galactose + Sucrose (R01103, EC 3.2.1.22). Catalysed by alpha-galactosidase: SPAP_1896.
* Sucrose => D-Glucose + D-Fructose. Sucrose + H2O <=> D-Fructose + D-Glucose (R00801, EC 3.2.1.26). Catalysed by beta-fructofuranosidase: SPAP_1729, SPAP_1783.
* Raffinose => Melibiose. Raffinose + H2O <=> Melibiose + D-Fructose (R02410, EC 3.2.1.26). Catalysed by beta-fructofuranosidase: SPAP_1729, SPAP_1783.
* Melibiose => D-Galactose + D-Glucose. Melibiose + H2O <=> D-Galactose + D-Glucose (R01101, EC 3.2.1.22). Catalysed by alpha-galactosidase: SPAP_1896.
* Stachyose => D-Galactose + Raffinose. Stachyose + H2O <=> Raffinose + D-Galactose (R03634, EC 3.2.1.22). Catalysed by alpha-galactosidase: SPAP_1896.
* Stachyose => D-Gal alpha 1->6D-Gal alpha 1->6D-Glucose. Stachyose + H2O <=> D-Gal alpha 1->6D-Gal alpha 1->6D-Glucose + D-Fructose (R03635, EC 3.2.1.26). Catalysed by beta-fructofuranosidase: SPAP_1729, SPAP_1783.
* D-Gal alpha 1->6D-Gal alpha 1->6D-Glucose => Melibiose + D-Galactose. D-Gal alpha 1->6D-Gal alpha 1->6D-Glucose + H2O <=> D-Galactose + Melibiose (R05549, EC 3.2.1.22). Catalysed by alpha-galactosidase: SPAP_1896.
* D-Glucose 1-phosphate <=> UDP-glucose. UTP + D-Glucose 1-phosphate <=> Diphosphate + UDP-glucose (R00289, EC 2.7.7.9). Catalysed by UTP--glucose-1-phosphate uridylyltransferase: SPAP_2138.
* D-Glucose 1-phosphate <=> alpha-D-Glucose 6-phosphate (R00959, EC 5.4.2.2). Catalysed by phosphoglucomutase: SPAP_1521.
* 3-beta-D-Galactosyl-sn-glycerol <=> Glycerol + D-Galactose. 3-beta-D-Galactosyl-sn-glycerol + H2O <=> D-Galactose + Glycerol (R01104, EC 3.2.1.22). Catalysed by alpha-galactosidase: SPAP_1896.
* Epimelibiose <=> D-Mannose + D-Galactose. Epimelibiose + H2O <=> D-Mannose + D-Galactose (R01329, EC 3.2.1.22). Catalysed by alpha-galactosidase: SPAP_1896.
* Melibiitol <=> D-Sorbitol + D-Galactose. Melibiitol + H2O <=> D-Sorbitol + D-Galactose (R02926, EC 3.2.1.22). Catalysed by alpha-galactosidase: SPAP_1896.
* N-Acetyl-D-galactosamine => N-Acetyl-D-galactosamine 6-phosphate. N-Acetyl-D-galactosamine + Protein N(pi)-phospho-L-histidine <=> N-Acetyl-D-galactosamine 6-phosphate + Protein histidine (R08366, EC 2.7.1.-). Catalysed by N-acetylgalactosamine PTS system EIIA component: SPAP_0353; N-acetylgalactosamine PTS system EIIB component: SPAP_0355; N-acetylgalactosamine PTS system EIIC component: SPAP_0356; N-acetylgalactosamine PTS system EIID component: SPAP_0357.
* D-Galactosamine 6-phosphate => D-Tagatose 6-phosphate. D-Galactosamine 6-phosphate + H2O <=> D-Tagatose 6-phosphate + Ammonia (R08365, EC 3.5.99.-). Catalysed by D-galactosamine 6-phosphate deaminase/isomerase: SPAP_0113.
* D-Galactosamine => D-Galactosamine 6-phosphate. D-Galactosamine + Protein N(pi)-phospho-L-histidine <=> D-Galactosamine 6-phosphate + Protein histidine (R08367, EC 2.7.1.-). Catalysed by N-acetylgalactosamine PTS system EIIA component: SPAP_0353.

This pathway is Galactose metabolism - Streptococcus pneumoniae AP200 (serotype 11A).
KEGG pathway snp00052
Class: Metabolism > Carbohydrate metabolism

## Modules complete in this genome
* Galactose degradation, Leloir pathway, galactose => alpha-D-glucose-1P (M00632)
* UDP-Gal biosynthesis, Gal => UDP-Gal (M00554)
